One subsystem of NT5001 (franciscozorrilla/melanie_screen_GEMs), a genome-scale metabolic model of an organism or community that the file does not name: 5 reactions and 5 genes.
The model file names no subsystems; reactions are grouped by the subsystem or pathway that their identifiers have in BiGG, VMH, KEGG or MetaCyc, so a group may be only a fragment of its pathway.

1. Acetyl CoA C acyltransferase  decanoyl CoA, EC 2.3.1.16
   Acetyl-CoA + Decanoyl CoA <=> 3-Oxododecanoyl-CoA + Coenzyme A  (cytosol)

2. Acetyl CoA C acyltransferase  dodecanoyl CoA
   Acetyl-CoA + Dodecanoyl CoA n C120CoA <=> 3-Oxotetradecanoyl-CoA + Coenzyme A  (cytosol)

3. Acyl CoA dehydrogenase  decanoyl CoA, EC 1.1.1, 1.3.99.3
   Nicotinamide adenine dinucleotide + Decanoyl CoA <=> Trans-Dec-2-enoyl-CoA + H+ + Nicotinamide adenine dinucleotide - reduced  (cytosol)
   Genes: NZ_AP025240_1_376

4. Acyl CoA dehydrogenase  dodecanoyl CoA
   Nicotinamide adenine dinucleotide + Dodecanoyl CoA n C120CoA <=> H+ + Nicotinamide adenine dinucleotide - reduced + Trans Dodec 2 enoyl CoA  (cytosol)
   Genes: NZ_AP025240_1_376

5. B-ketoacyl synthetase (n-C14:0), EC 2.3.1.41
   Acetyl-CoA + 17 H+ + 6 Malonyl-CoA + 12 Nicotinamide adenine dinucleotide phosphate - reduced => 6 CO2 + 7 Coenzyme A + 5 H2O + 12 Nicotinamide adenine dinucleotide phosphate + Tetradecanoate (n-C14:0)  (cytosol)
   Genes: NZ_AP025240_1_1148 or (NZ_AP025240_1_1148 and NZ_AP025240_1_3964 and NZ_AP025240_1_438) or (NZ_AP025240_1_1148 and NZ_AP025240_1_3964 and NZ_AP025240_1_438 and NZ_AP025240_1_504)

Genes: NZ_AP025240_1_376, NZ_AP025240_1_1148, NZ_AP025240_1_3964, NZ_AP025240_1_438, NZ_AP025240_1_504

Subsystem: Lipids